One subsystem of R_gnavus (DriesClose/Validation-PaRMMoSaHN), a genome-scale metabolic model of an organism or community that the file does not name: 4 reactions and 1 gene.

reaction | equation | compartment | EC | gene rule | PMID
S-adenosyl-L-methionine carboxy-lyase [(5-deoxy-5-adenosyl)(3-aminopropyl)methylsulfonium-forming] | H+ + S-Adenosyl-L-methionine => CO2 + S-Adenosylmethioninamine | cytosol | 4.1.1.50 | - | -
S-Adenosylmethioninamine:putrescine 3-aminopropyltransferase | S-Adenosylmethioninamine + Putrescine <=> H+ + 5-Methylthioadenosine + Spermidine | cytosol | 2.5.1.16 | BPNJPA_14585 | -
S-adenosylmethioninamine:spermidine 3-aminopropyltransferase | S-Adenosylmethioninamine + Spermidine <=> H+ + 5-Methylthioadenosine + Spermine | cytosol | 2.5.1.16 | BPNJPA_14585 | -
S-adenosylmethioninamine:cadaverine 3-aminopropyltransferase | S-Adenosylmethioninamine + Cadaverine <=> H+ + 5-Methylthioadenosine + Aminopropylcadaverine | cytosol | 2.5.1.16 | BPNJPA_14585 | -

Subsystem: spermidine biosynthesis I